Organism: Homo sapiens
Category: Metabolic

Summary
A triglyceride (TG, triacylglycerol, TAG, or triacylglyceride) is an ester derived from glycerol and three fatty acids. Triglycerides are the main constituents of body fat in humans and other animals, as well as vegetable fat. They are also present in the blood to enable the bidirectional transference of adipose fat and blood glucose from the liver, and are a major component of human skin oils. (Wikipedia) De novo biosynthesis of triglycerides is also known as the phosphatidic acid pathway, and it is mainly associated with the liver and adipose tissue. All membrane-localized enzymes are coloured dark green in the image. First, dihydroxyacetone phosphate (or glycerone phosphate) from glycolysis is used by the cytosolic enzyme glycerol-3-phosphate dehydrogenase [NAD(+)] to synthesize sn-glycerol 3-phosphate. Second, the mitochondrial outer membrane enzyme glycerol-3-phosphate acyltransferase esterifies an acyl-group to the sn-1 position of sn-glycerol 3-phosphate to form 1-acyl-sn-glycerol 3-phosphate (lysophosphatidic acid or LPA). The next three steps are localized to the endoplasmic reticulum membrane. The enzyme 1-acyl-sn-glycerol-3-phosphate acyltransferase converts LPA into phosphatidic acid (1,2-diacyl-sn-glycerol 3-phosphate) by esterifying an acyl-group to the sn-2 position of the glycerol backbone. Next, magnesium-dependent phosphatidate phosphatase catalyzes the conversion of phosphatidic acid into diacylglycerol. Last, the enzyme diacylglycerol O-acyltransferase synthesizes triacylglycerol from diacylglycerol and a fatty acyl-CoA.

Proteins
Glycerol-3-phosphate acyltransferase 1, mitochondrial (GPAM, Q9HCL2); Glycerol-3-phosphate dehydrogenase [NAD(+)], cytoplasmic (GPD1, P21695); 1-acyl-sn-glycerol-3-phosphate acyltransferase alpha (AGPAT1, Q99943); Diacylglycerol O-acyltransferase 1 (DGAT1, O75907); Phosphatidate phosphatase LPIN1 (LPIN1, Q14693)

Metabolites
Coenzyme A; DG(18:3(6Z,9Z,12Z)/18:3(9Z,12Z,15Z)/0:0); Dihydroxyacetone phosphate; Docosahexaenoyl-CoA; Glycerol 3-phosphate; Hydrogen Ion; LPA(18:3(6Z,9Z,12Z)/0:0); NAD; NADH; PA(18:3(6Z,9Z,12Z)/18:3(9Z,12Z,15Z)); Phosphate; TG(18:3(6Z,9Z,12Z)/18:3(9Z,12Z,15Z)/22:6(4Z,7Z,10Z,13Z,16Z,19Z)); Water; alpha-Linolenoyl-CoA; gamma-Linolenoyl-CoA

Steps
1. NADH + Dihydroxyacetone phosphate + Hydrogen Ion => NAD + Glycerol 3-phosphate; catalysed by Glycerol-3-phosphate dehydrogenase [NAD(+)], cytoplasmic (GPD1)
2. gamma-Linolenoyl-CoA + Glycerol 3-phosphate => Coenzyme A + LPA(18:3(6Z,9Z,12Z)/0:0); catalysed by Glycerol-3-phosphate acyltransferase 1, mitochondrial (GPAM)
3. alpha-Linolenoyl-CoA + LPA(18:3(6Z,9Z,12Z)/0:0) => Coenzyme A + PA(18:3(6Z,9Z,12Z)/18:3(9Z,12Z,15Z)); catalysed by 1-acyl-sn-glycerol-3-phosphate acyltransferase alpha (AGPAT1)
4. Water + PA(18:3(6Z,9Z,12Z)/18:3(9Z,12Z,15Z)) => DG(18:3(6Z,9Z,12Z)/18:3(9Z,12Z,15Z)/0:0) + Phosphate; catalysed by Phosphatidate phosphatase LPIN1 (LPIN1)
5. Docosahexaenoyl-CoA + DG(18:3(6Z,9Z,12Z)/18:3(9Z,12Z,15Z)/0:0) => Coenzyme A + TG(18:3(6Z,9Z,12Z)/18:3(9Z,12Z,15Z)/22:6(4Z,7Z,10Z,13Z,16Z,19Z)); catalysed by Diacylglycerol O-acyltransferase 1 (DGAT1)

Linked pathways
Glycolysis via Dihydroxyacetone phosphate

References
PMID 18238778, PMID 21873652, PMID 16214399, PMID 8944226, PMID 24549054, PMID 7772607, PMID 14702039, PMID 17974005

Pathway: De Novo Triacylglycerol Biosynthesis TG(18:3(6Z,9Z,12Z)/18:3(9Z,12Z,15Z)/22:6(4Z,7Z,10Z,13Z,16Z,19Z)) (SMP0024665, PW025540)